# Metabolic pathways - Rhodococcus globerulus (part 9 of 10)
KEGG pathway rgo01100
Organism: Rhodococcus globerulus (Prokaryotes > Bacteria > Actinomycetota > Rhodococcus)
The steps and any description are KEGG's general ones. This genome's genes are matched to them by orthology.

## Further reactions
  Links Enzyme N6-(lipoyl)lysine + 4-Methyl-2-oxopentanoate and [Dihydrolipoyllysine-residue (2-methylpropanoyl)transferase] S-(3-methylbutanoyl)dihydrolipoyllysine. 4-Methyl-2-oxopentanoate + Enzyme N6-(lipoyl)lysine <=> [Dihydrolipoyllysine-residue (2-methylpropanoyl)transferase] S-(3-methylbutanoyl)dihydrolipoyllysine + CO2 (R01702, EC 1.2.4.4). Catalysed by 2-oxoisovalerate dehydrogenase E1 component subunit alpha: pdhA; 2-oxoisovalerate dehydrogenase E1 component subunit beta: KYT97_27070; 2-oxoisovalerate dehydrogenase E1 component: KYT97_23570.
  L-Alanine <=> D-Alanine (R00401, EC 5.1.1.1). Catalysed by alanine racemase: alr (KYT97_09035).
  (1R,6S)-1,6-Dihydroxycyclohexa-2,4-diene-1-carboxylate <=> Benzoate. Benzoate + NADPH + H+ + Oxygen <=> (1R,6S)-1,6-Dihydroxycyclohexa-2,4-diene-1-carboxylate + NADP+ (R05622, EC 1.14.12.10). Catalysed by benzoate/toluate 1,2-dioxygenase subunit alpha: benA; benzoate/toluate 1,2-dioxygenase subunit beta: benB; benzoate/toluate 1,2-dioxygenase reductase component: KYT97_17195.
  L-Citrulline <=> L-Arginine. L-Arginine + H2O <=> L-Citrulline + Ammonia (R00552, EC 3.5.3.6). Catalysed by arginine deiminase: arcA (KYT97_29080).
  N(omega)-Hydroxyarginine <=> Nitric oxide. 2 N(omega)-Hydroxyarginine + Reduced flavodoxin + 2 Oxygen <=> 2 L-Citrulline + 2 Nitric oxide + Oxidized flavodoxin + 2 H2O (R11713, EC 1.14.14.47). Catalysed by nitric-oxide synthase, bacterial: KYT97_11625.
  4-Guanidinobutanamide <=> 4-Guanidinobutanoate. 4-Guanidinobutanamide + H2O <=> 4-Guanidinobutanoate + Ammonia (R03180, EC 3.5.1.4). Catalysed by amidase: KYT97_19115, KYT97_20260, KYT97_24110, KYT97_25735, KYT97_26510.
  L-Arginine <=> N(omega)-Hydroxyarginine. 2 L-Arginine + 2 Reduced flavodoxin + 2 Oxygen <=> 2 N(omega)-Hydroxyarginine + 2 Oxidized flavodoxin + 2 H2O (R11712, EC 1.14.14.47). Catalysed by nitric-oxide synthase, bacterial: KYT97_11625.
  L-Citrulline <=> L-Arginine. 2 L-Arginine + 3 Reduced flavodoxin + 4 Oxygen <=> 2 L-Citrulline + 2 Nitric oxide + 3 Oxidized flavodoxin + 4 H2O (R11711, EC 1.14.14.47). Catalysed by nitric-oxide synthase, bacterial: KYT97_11625.
  Indole <=> L-Tryptophan. L-Serine + Indole <=> L-Tryptophan + H2O (R00674, EC 4.2.1.20). Catalysed by tryptophan synthase alpha chain: trpA; tryptophan synthase beta chain: trpB; tryptophan synthase beta chain: KYT97_23385.
  3-Dehydroshikimate <=> Shikimate. Shikimate + NAD+ <=> 3-Dehydroshikimate + NADH + H+ (R06847, EC 1.1.1.24). Catalysed by quinate/shikimate dehydrogenase (NAD+): KYT97_26160, KYT97_30380.
  Pyridoxal phosphate <=> Pyridoxamine phosphate. Pyridoxamine phosphate + H2O + Oxygen <=> Pyridoxal phosphate + Ammonia + Hydrogen peroxide (R00277, EC 1.4.3.5). Catalysed by pyridoxamine 5'-phosphate oxidase: KYT97_28885, pdxH.
  Pyridoxamine phosphate <=> Pyridoxamine. ATP + Pyridoxamine <=> ADP + Pyridoxamine phosphate (R02493, EC 2.7.1.35). Catalysed by pyridoxine kinase: thiD.
  D-Gluconic acid <=> D-Glucono-1,5-lactone. D-Glucono-1,5-lactone + H2O <=> D-Gluconic acid (R01519, EC 3.1.1.17). Catalysed by gluconolactonase: KYT97_04215.
  D-Gluconic acid <=> 6-Phospho-D-gluconate. ATP + D-Gluconic acid <=> ADP + 6-Phospho-D-gluconate (R01737, EC 2.7.1.12). Catalysed by gluconokinase: KYT97_16795, KYT97_20955.
  O-Phospho-L-serine <=> L-Cysteine. O-Phospho-L-serine + Hydrogen sulfide <=> L-Cysteine + Orthophosphate (R07274, EC 2.5.1.47). Catalysed by cysteine synthase: cysK.
  Thiamine <=> 5-(2-Hydroxyethyl)-4-methylthiazole + 4-Amino-5-hydroxymethyl-2-methylpyrimidine. Thiamine + H2O <=> 4-Amino-5-hydroxymethyl-2-methylpyrimidine + 5-(2-Hydroxyethyl)-4-methylthiazole + H+ (R02133, EC 3.5.99.2). Catalysed by thiaminase (transcriptional activator TenA): KYT97_27145.
  4-Amino-5-aminomethyl-2-methylpyrimidine <=> 4-Amino-5-hydroxymethyl-2-methylpyrimidine. 4-Amino-5-aminomethyl-2-methylpyrimidine + H2O <=> 4-Amino-5-hydroxymethyl-2-methylpyrimidine + Ammonia (R09993, EC 3.5.99.2). Catalysed by thiaminase (transcriptional activator TenA): KYT97_27145.
  Tryptamine <=> Indole-3-acetaldehyde. Tryptamine + H2O + Oxygen <=> Indole-3-acetaldehyde + Ammonia + Hydrogen peroxide (R02173, EC 1.4.3.4). Catalysed by monoamine oxidase: KYT97_23595.
  Androstenedione <=> Androsta-1,4-diene-3,17-dione. Androstenedione + Acceptor <=> Androsta-1,4-diene-3,17-dione + Reduced acceptor (R09884, EC 1.3.99.4). Catalysed by 3-oxosteroid 1-dehydrogenase: KYT97_12825, KYT97_15575, KYT97_17740, KYT97_18630, KYT97_23100.
  Androsta-1,4-diene-3,17-dione <=> 9alpha-Hydroxyandrosta-1,4-diene-3,17-dione. Androsta-1,4-diene-3,17-dione + 2 Reduced ferredoxin + 2 H+ + Oxygen <=> 9alpha-Hydroxyandrosta-1,4-diene-3,17-dione + 2 Oxidized ferredoxin + H2O (R09860, EC 1.14.15.30). Catalysed by 3-ketosteroid 9alpha-monooxygenase subunit A: KYT97_11690, KYT97_12275, KYT97_15615, KYT97_16665, KYT97_18410, KYT97_23230; 3-ketosteroid 9alpha-monooxygenase subunit B: KYT97_09650.
  3-Hydroxy-9,10-secoandrosta-1,3,5(10)-triene-9,17-dione <=> 3,4-Dihydroxy-9,10-secoandrosta-1,3,5(10)-triene-9,17-dione. 3-Hydroxy-9,10-secoandrosta-1,3,5(10)-triene-9,17-dione + Reduced FMN + Oxygen <=> 3,4-Dihydroxy-9,10-secoandrosta-1,3,5(10)-triene-9,17-dione + FMN + H2O (R09819, EC 1.14.14.12). Catalysed by 3-hydroxy-9,10-secoandrosta-1,3,5(10)-triene-9,17-dione monooxygenase: KYT97_11695, KYT97_15610, KYT97_15690, KYT97_23235; 3-hydroxy-9,10-secoandrosta-1,3,5(10)-triene-9,17-dione monooxygenase reductase component: KYT97_11730, KYT97_23250.
  3,4-Dihydroxy-9,10-secoandrosta-1,3,5(10)-triene-9,17-dione <=> 3-Hydroxy-5,9,17-trioxo-4,5:9,10-disecoandrosta-1(10),2-dien-4-oate. 3,4-Dihydroxy-9,10-secoandrosta-1,3,5(10)-triene-9,17-dione + Oxygen <=> 3-Hydroxy-5,9,17-trioxo-4,5:9,10-disecoandrosta-1(10),2-dien-4-oate (R04597, EC 1.13.11.25). Catalysed by 3,4-dihydroxy-9,10-secoandrosta-1,3,5(10)-triene-9,17-dione 4,5-dioxygenase: bphC (KYT97_11700), KYT97_15280, bphC (KYT97_15685), KYT97_23245.
  3-Hydroxy-5,9,17-trioxo-4,5:9,10-disecoandrosta-1(10),2-dien-4-oate <=> 3-[(3aS,4S,7aS)-7a-Methyl-1,5-dioxo-octahydro-1H-inden-4-yl]propanoate. 3-Hydroxy-5,9,17-trioxo-4,5:9,10-disecoandrosta-1(10),2-dien-4-oate + H2O <=> 3-[(3aS,4S,7aS)-7a-Methyl-1,5-dioxo-octahydro-1H-inden-4-yl]propanoate + (2Z,4Z)-2-Hydroxyhexa-2,4-dienoate (R09883, EC 3.7.1.17). Catalysed by 4,5:9,10-diseco-3-hydroxy-5,9,17-trioxoandrosta-1(10),2-diene-4-oate hydrolase: KYT97_23240.
  3-[(3aS,4S,7aS)-7a-Methyl-1,5-dioxo-octahydro-1H-inden-4-yl]propanoate <=> 3-[(3aS,4S,7aS)-7a-Methyl-1,5-dioxo-octahydro-1H-inden-4-yl]propanoyl-CoA. ATP + 3-[(3aS,4S,7aS)-7a-Methyl-1,5-dioxo-octahydro-1H-inden-4-yl]propanoate + CoA <=> AMP + Diphosphate + 3-[(3aS,4S,7aS)-7a-Methyl-1,5-dioxo-octahydro-1H-inden-4-yl]propanoyl-CoA (R10769, EC 6.2.1.41). Catalysed by HIP---CoA ligase: KYT97_13825, KYT97_23455, KYT97_24215.
  Thymine <=> Thymidine. Thymidine + Orthophosphate <=> Thymine + 2-Deoxy-D-ribose 1-phosphate (R01570, EC 2.4.2.4). Catalysed by thymidine phosphorylase: KYT97_08570.
  dTTP <=> dTMP. dTTP + H2O <=> dTMP + Diphosphate (R11323, EC 3.6.1.9, 3.6.1.-). Catalysed by nucleoside triphosphate diphosphatase: KYT97_28740; nucleoside triphosphate pyrophosphatase: KYT97_07915.
  Thymidine <=> dTMP. dTMP + H2O <=> Thymidine + Orthophosphate (R01569, EC 3.1.3.5). Catalysed by 5'-nucleotidase: KYT97_11430, KYT97_21035; 5'-nucleotidase: KYT97_11330.
  7,8-Diaminononanoate <=> 8-Amino-7-(carboxyamino)nonanoate. 7,8-Diaminononanoate + CO2 <=> 8-Amino-7-(carboxyamino)nonanoate (R12933, EC 6.3.3.3). Catalysed by dethiobiotin synthetase: bioD.
  Pimeloyl-CoA <=> 6-Carboxyhex-2-enoyl-CoA. Pimeloyl-CoA + NAD+ <=> 6-Carboxyhex-2-enoyl-CoA + NADH + H+ (R05311, EC 1.3.1.62). Catalysed by pimeloyl-CoA dehydrogenase large subunit: KYT97_27580; pimeloyl-CoA dehydrogenase small subunit: KYT97_27575.
  3-Hydroxypimeloyl-CoA <=> 3-Oxopimeloyl-CoA. 3-Hydroxypimeloyl-CoA + NAD+ <=> 3-Oxopimeloyl-CoA + NADH + H+ (R05305, EC 1.1.1.35). Catalysed by 3-hydroxyacyl-CoA dehydrogenase / enoyl-CoA hydratase / 3-hydroxybutyryl-CoA epimerase: KYT97_21565.
  3-Oxopimeloyl-CoA <=> Glutaryl-CoA. 3-Oxopimeloyl-CoA + CoA <=> Glutaryl-CoA + Acetyl-CoA (R05586, EC 2.3.1.16). Catalysed by acetyl-CoA acyltransferase: KYT97_15565, KYT97_15855, KYT97_17440, KYT97_18820, KYT97_23475, KYT97_24325, KYT97_01770, KYT97_14065, KYT97_15105, KYT97_15215, KYT97_15555, KYT97_16025, KYT97_17920, KYT97_20235.
  Biotin <=> Biotinyl-5'-AMP. ATP + Biotin <=> Diphosphate + Biotinyl-5'-AMP (R01074, EC 6.3.4.15). Catalysed by BirA family transcriptional regulator, biotin operon repressor / biotin---[acetyl-CoA-carboxylase] ligase: KYT97_07900.
  Biotinyl-5'-AMP <=> Holo-[carboxylase]. Biotinyl-5'-AMP + Apo-[carboxylase] <=> AMP + Holo-[carboxylase] (R05145, EC 6.3.4.15). Catalysed by BirA family transcriptional regulator, biotin operon repressor / biotin---[acetyl-CoA-carboxylase] ligase: KYT97_07900.
  (S)-Allantoin <=> (R)(-)-Allantoin (R03925, EC 5.1.99.3). Catalysed by allantoin racemase: KYT97_13675, KYT97_30670.
  Urea <=> Urea-1-carboxylate. ATP + Urea + HCO3- <=> ADP + Orthophosphate + Urea-1-carboxylate (R00774, EC 6.3.4.6). Catalysed by urea/guanidine carboxylase: KYT97_02335.
  Urea-1-carboxylate <=> CO2. Urea-1-carboxylate + H2O <=> 2 CO2 + 2 Ammonia (R00005, EC 3.5.1.54). Catalysed by allophanate hydrolase: atzF (KYT97_02340).
  Urea <=> HCO3-. Urea + 2 H2O <=> HCO3- + 2 Ammonia (R13420, EC 3.5.1.5). Catalysed by urease subunit alpha: KYT97_20925, KYT97_25100; urease subunit beta: KYT97_20920, ureB (KYT97_25095); urease subunit gamma: KYT97_20915, KYT97_25090.
  HCO3- <=> CO2. HCO3- + H+ <=> CO2 + H2O (R10092, EC 4.2.1.1). Catalysed by carbonic anhydrase: KYT97_02870, KYT97_07330, KYT97_22875.
  ADP-glucose <=> alpha-Maltose 1-phosphate. ADP-glucose + D-Glucose 1-phosphate <=> ADP + alpha-Maltose 1-phosphate (R11530, EC 2.4.1.342). Catalysed by alpha-maltose-1-phosphate synthase: glgA (KYT97_27935).
  alpha-Maltose 1-phosphate <=> Amylose. alpha-Maltose 1-phosphate + Amylose(n) <=> Orthophosphate + Amylose(n+2) (R09994, EC 2.4.99.16). Catalysed by starch synthase (maltosyl-transferring): KYT97_26625.
  Maltose <=> D-Glucose. Maltose + H2O <=> 2 D-Glucose (R00028, EC 3.2.1.20). Catalysed by alpha-glucosidase: KYT97_19905, KYT97_26270.
  4a-Hydroxytetrahydrobiopterin <=> Dihydrobiopterin. 4a-Hydroxytetrahydrobiopterin <=> Dihydrobiopterin + H2O (R04734, EC 4.2.1.96). Catalysed by 4a-hydroxytetrahydrobiopterin dehydratase: KYT97_28125.
  Tetrahydrobiopterin <=> 7,8-Dihydrobiopterin. Tetrahydrobiopterin + NADP+ <=> 7,8-Dihydrobiopterin + NADPH + H+ (R11765, EC 1.5.1.3). Catalysed by dihydrofolate reductase: KYT97_29475.
  Naringenin <=> Naringenin 7-O-beta-D-glucoside. Naringenin 7-O-beta-D-glucoside + H2O <=> Naringenin + beta-D-Glucose (R13081, EC 3.2.1.21). Catalysed by beta-glucosidase: KYT97_12545, KYT97_26175; beta-glucosidase: KYT97_02055, KYT97_05925, KYT97_24085.
  Tyramine <=> 4-Hydroxyphenylacetaldehyde. Tyramine + H2O + Oxygen <=> 4-Hydroxyphenylacetaldehyde + Ammonia + Hydrogen peroxide (R02382, EC 1.4.3.4). Catalysed by monoamine oxidase: KYT97_23595.
  Ectoine <=> 5-Hydroxyectoine. Ectoine + 2-Oxoglutarate + Oxygen <=> 5-Hydroxyectoine + Succinate + CO2 (R08050, EC 1.14.11.55). Catalysed by ectoine hydroxylase: KYT97_12215.
  (S)-4-Hydroxymandelonitrile <=> Dhurrin. Dhurrin + H2O <=> (S)-4-Hydroxymandelonitrile + beta-D-Glucose (R10035, EC 3.2.1.21). Catalysed by beta-glucosidase: KYT97_12545, KYT97_26175; beta-glucosidase: KYT97_02055, KYT97_05925, KYT97_24085.
  Sphinganine 1-phosphate <=> Ethanolamine phosphate. Sphinganine 1-phosphate <=> Ethanolamine phosphate + Hexadecanal (R02464, EC 4.1.2.27). Catalysed by sphinganine-1-phosphate aldolase: KYT97_05965.
  Sphinganine <=> Dihydroceramide. Dihydroceramide + H2O <=> Fatty acid + Sphinganine (R06518, EC 3.5.1.23). Catalysed by neutral ceramidase: KYT97_23280.
  Phytosphingosine <=> Phytoceramide. Phytoceramide + H2O <=> Fatty acid + Phytosphingosine (R06528, EC 3.5.1.23). Catalysed by neutral ceramidase: KYT97_23280.
  Reduced FMN <=> FMN. Reduced FMN + NADP+ <=> FMN + NADPH + H+ (R05706, EC 1.5.1.38). Catalysed by FMN reductase: msuE, KYT97_23925.
  Reduced FMN <=> Dimethylbenzimidazole. Reduced FMN + Oxygen <=> Dimethylbenzimidazole + D-Erythrose 4-phosphate + H2O (R09083, EC 1.13.11.79). Catalysed by 5,6-dimethylbenzimidazole synthase: bluB (KYT97_07190).
  Methylamine <=> Formaldehyde. Methylamine + H2O + 2 Amicyanin <=> Formaldehyde + Ammonia + 2 Reduced amicyanin + 2 H+ (R00606, EC 1.4.9.1). Catalysed by methylamine dehydrogenase light chain: KYT97_16925.
  Formaldehyde <=> Formate. 2 Formaldehyde + H2O <=> Formate + Methanol (R00614, EC 1.2.98.1). Catalysed by formaldehyde dismutase / methanol dehydrogenase: mdo (KYT97_09645).
  S-(Hydroxymethyl)glutathione <=> S-Formylglutathione. S-(Hydroxymethyl)glutathione + NAD+ <=> S-Formylglutathione + NADH + H+ (R06983, EC 1.1.1.284). Catalysed by S-(hydroxymethyl)glutathione dehydrogenase / alcohol dehydrogenase: KYT97_15890, KYT97_24685, KYT97_25510.
  Methylamine <=> N-Methyl-L-glutamate. Methylamine + L-Glutamate <=> Ammonia + N-Methyl-L-glutamate (R01586, EC 2.1.1.21). Catalysed by methylamine---glutamate N-methyltransferase subunit A: KYT97_17290; methylamine---glutamate N-methyltransferase subunit B: KYT97_17285; methylamine---glutamate N-methyltransferase subunit C: KYT97_17280.
  Methyl acetate <=> Acetate. Methyl acetate + H2O <=> Acetate + Methanol (R10705, EC 3.1.1.114). Catalysed by methyl acetate hydrolase: KYT97_23015.
  Dopamine <=> 3,4-Dihydroxyphenylacetaldehyde. Dopamine + H2O + Oxygen <=> 3,4-Dihydroxyphenylacetaldehyde + Ammonia + Hydrogen peroxide (R04300, EC 1.4.3.4). Catalysed by monoamine oxidase: KYT97_23595.
  3-Methoxytyramine <=> 3-Methoxy-4-hydroxyphenylacetaldehyde. 3-Methoxytyramine + H2O + Oxygen <=> 3-Methoxy-4-hydroxyphenylacetaldehyde + Hydrogen peroxide + Ammonia (R04890, EC 1.4.3.4). Catalysed by monoamine oxidase: KYT97_23595.
  5-Oxoproline <=> L-Glutamate. ATP + 5-Oxoproline + 2 H2O <=> ADP + Orthophosphate + L-Glutamate (R00251, EC 3.5.2.9). Catalysed by 5-oxoprolinase (ATP-hydrolysing) subunit A: KYT97_16205, KYT97_20975, KYT97_22940.
  Propanoate <=> Propanoyl-CoA. ATP + Propanoate + CoA <=> ADP + Orthophosphate + Propanoyl-CoA (R00920, EC 6.2.1.13). Catalysed by acetate---CoA ligase (ADP-forming): KYT97_16305.
  Propanoate <=> Propanoyl-CoA. ATP + Propanoate + CoA <=> AMP + Diphosphate + Propanoyl-CoA (R00925, EC 6.2.1.1, 6.2.1.17). Catalysed by acetyl-CoA synthetase: KYT97_00405, acs; propionyl-CoA synthetase: KYT97_29870.
  Propanoate <=> Propanoyl phosphate. ATP + Propanoate <=> ADP + Propanoyl phosphate (R01353, EC 2.7.2.1). Catalysed by acetate kinase: KYT97_11225.
  D-Tagatose 6-phosphate <=> D-Tagatose 1,6-bisphosphate. D-Tagatose 6-phosphate + ATP <=> D-Tagatose 1,6-bisphosphate + ADP (R03236, EC 2.7.1.11). Catalysed by ATP-dependent phosphofructokinase / diphosphate-dependent phosphofructokinase: KYT97_25300.
  myo-Inositol 4-phosphate <=> myo-Inositol. myo-Inositol 4-phosphate + H2O <=> myo-Inositol + Orthophosphate (R01186, EC 3.1.3.25). Catalysed by myo-inositol-1(or 4)-monophosphatase: KYT97_01640, KYT97_05870.
  Agmatine <=> N-Carbamoylputrescine. Agmatine + H2O <=> N-Carbamoylputrescine + Ammonia (R01416, EC 3.5.3.12). Catalysed by agmatine deiminase: KYT97_29285.
  N-Carbamoylputrescine <=> Putrescine. N-Carbamoylputrescine + H2O <=> Putrescine + CO2 + Ammonia (R01152, EC 3.5.1.53). Catalysed by N-carbamoylputrescine amidase: KYT97_29280.
  Putrescine <=> 4-Aminobutyraldehyde. Putrescine + Oxygen + H2O <=> 4-Aminobutyraldehyde + Ammonia + Hydrogen peroxide (R01151, EC 1.4.3.10). Catalysed by putrescine oxidase: KYT97_29250.
  4-Aminobutyraldehyde <=> 4-Aminobutanoate. 4-Aminobutyraldehyde + NADP+ + H2O <=> 4-Aminobutanoate + NADPH + H+ (R01986, EC 1.2.1.3). Catalysed by aldehyde dehydrogenase (NAD+): KYT97_04405, KYT97_05675, KYT97_06140, KYT97_13475, KYT97_15385, KYT97_15430, KYT97_15790, KYT97_22195, KYT97_23215, KYT97_23610, KYT97_23780.
  4-Aminobutyraldehyde <=> 4-Aminobutanoate. 4-Aminobutyraldehyde + NAD+ + H2O <=> 4-Aminobutanoate + NADH + H+ (R02549, EC 1.2.1.3). Catalysed by aldehyde dehydrogenase (NAD+): KYT97_04405, KYT97_05675, KYT97_06140, KYT97_13475, KYT97_15385, KYT97_15430, KYT97_15790, KYT97_22195, KYT97_23215, KYT97_23610, KYT97_23780.
  Putrescine <=> 4-Aminobutyraldehyde. Putrescine + Pyruvate <=> 4-Aminobutyraldehyde + L-Alanine (R08714, EC 2.6.1.113). Catalysed by putrescine---pyruvate transaminase: KYT97_01455.
  5-Hydroxy-N-formylkynurenine <=> 5-Hydroxykynurenine. 5-Hydroxy-N-formylkynurenine + H2O <=> 5-Hydroxykynurenine + Formate (R04911, EC 3.5.1.9). Catalysed by arylformamidase: KYT97_17345.
  L-Noradrenaline <=> 3,4-Dihydroxymandelaldehyde. L-Noradrenaline + H2O + Oxygen <=> 3,4-Dihydroxymandelaldehyde + Ammonia + Hydrogen peroxide (R02532, EC 1.4.3.4). Catalysed by monoamine oxidase: KYT97_23595.
  3,4-Dihydroxymandelaldehyde <=> L-Adrenaline. L-Adrenaline + H2O + Oxygen <=> 3,4-Dihydroxymandelaldehyde + Methylamine + Hydrogen peroxide (R02919, EC 1.4.3.4). Catalysed by monoamine oxidase: KYT97_23595.
  L-Metanephrine <=> 3-Methoxy-4-hydroxyphenylglycolaldehyde. L-Metanephrine + H2O + Oxygen <=> 3-Methoxy-4-hydroxyphenylglycolaldehyde + Hydrogen peroxide + Methylamine (R04894, EC 1.4.3.4). Catalysed by monoamine oxidase: KYT97_23595.
  3,4-Dihydroxymandelaldehyde <=> 3,4-Dihydroxyphenylethyleneglycol. 3,4-Dihydroxyphenylethyleneglycol + NAD+ <=> 3,4-Dihydroxymandelaldehyde + NADH + H+ (R04880, EC 1.1.1.1). Catalysed by S-(hydroxymethyl)glutathione dehydrogenase / alcohol dehydrogenase: KYT97_15890, KYT97_24685, KYT97_25510; alcohol dehydrogenase, propanol-preferring: adhP, KYT97_18130, KYT97_25290, KYT97_25695.
  L-Normetanephrine <=> 3-Methoxy-4-hydroxyphenylglycolaldehyde. L-Normetanephrine + H2O + Oxygen <=> 3-Methoxy-4-hydroxyphenylglycolaldehyde + Ammonia + Hydrogen peroxide (R04893, EC 1.4.3.4). Catalysed by monoamine oxidase: KYT97_23595.
  Creatinine <=> N-Methylhydantoin. Creatinine + H2O <=> N-Methylhydantoin + Ammonia (R02922, EC 3.5.4.21). Catalysed by cytosine/creatinine deaminase: KYT97_24245.
  N-Methylhydantoin <=> N-Carbamoylsarcosine. ATP + N-Methylhydantoin + 2 H2O <=> ADP + Orthophosphate + N-Carbamoylsarcosine (R03187, EC 3.5.2.14). Catalysed by N-methylhydantoinase A: KYT97_04100, KYT97_18305, KYT97_18865; N-methylhydantoinase B: KYT97_04105, KYT97_18300, KYT97_18870.
  L-Glutamate 5-semialdehyde <=> L-Glutamate. L-Glutamate 5-semialdehyde + NAD+ + H2O <=> L-Glutamate + NADH + H+ (R00245, EC 1.2.1.88). Catalysed by 1-pyrroline-5-carboxylate dehydrogenase: pruA.
  3'-Phosphoadenylyl sulfate <=> Adenylyl sulfate. 3'-Phosphoadenylyl sulfate + H2O <=> Adenylyl sulfate + Orthophosphate (R00508, EC 3.1.3.7). Catalysed by 3'(2'), 5'-bisphosphate nucleotidase: KYT97_03005, KYT97_10355, KYT97_22685, KYT97_26865; bifunctional oligoribonuclease and PAP phosphatase NrnA: KYT97_00765.
  Parapyruvate <=> Pyruvate. Parapyruvate <=> 2 Pyruvate (R00008, EC 4.1.3.17). Catalysed by 4-hydroxy-4-methyl-2-oxoglutarate aldolase: KYT97_21005.
  UDP-L-arabinose <=> UDP-L-arabinofuranose (R09009, EC 5.4.99.9). Catalysed by UDP-galactopyranose mutase: glf.
  sn-Glycerol 3-phosphate <=> Glycerol. sn-Glycerol 3-phosphate + H2O <=> Glycerol + Orthophosphate (R00841, EC 3.1.3.21). Catalysed by glycerol-1-phosphatase: KYT97_05040.
  sn-Glycerol 3-phosphate <=> Glycerone phosphate. sn-Glycerol 3-phosphate + NAD+ <=> Glycerone phosphate + NADH + H+ (R00842, EC 1.1.1.94). Catalysed by glycerol-3-phosphate dehydrogenase (NAD(P)+): KYT97_00020, KYT97_16810.
  sn-Glycerol 3-phosphate <=> Glycerone phosphate. sn-Glycerol 3-phosphate + NADP+ <=> Glycerone phosphate + NADPH + H+ (R00844, EC 1.1.1.94). Catalysed by glycerol-3-phosphate dehydrogenase (NAD(P)+): KYT97_00020, KYT97_16810.
  sn-Glycerol 3-phosphate <=> Glycerol. ATP + Glycerol <=> ADP + sn-Glycerol 3-phosphate (R00847, EC 2.7.1.30). Catalysed by glycerol kinase: glpK (KYT97_08100), glpK (KYT97_29975).
  sn-Glycerol 3-phosphate <=> Glycerone phosphate. sn-Glycerol 3-phosphate + FAD <=> Glycerone phosphate + FADH2 (R00848, EC 1.1.5.3). Catalysed by glycerol-3-phosphate dehydrogenase: KYT97_01300, KYT97_08095, KYT97_29970.
  Acylglycerone phosphate <=> O-Alkylglycerone phosphate. Acylglycerone phosphate + Long-chain alcohol <=> O-Alkylglycerone phosphate + Long-chain acid anion (R04311, EC 2.5.1.26). Catalysed by alkyldihydroxyacetonephosphate synthase: KYT97_23555.
  1,2-Diacyl-sn-glycerol <=> Phosphatidate. ATP + 1,2-Diacyl-sn-glycerol <=> ADP + Phosphatidate (R02240, EC 2.7.1.107). Catalysed by diacylglycerol kinase (ATP): KYT97_23560.
  N-Acetyl-D-glucosamine 6-phosphate <=> D-Glucosamine 6-phosphate. N-Acetyl-D-glucosamine 6-phosphate + H2O <=> D-Glucosamine 6-phosphate + Acetate (R02059, EC 3.5.1.25). Catalysed by N-acetylglucosamine-6-phosphate deacetylase: KYT97_24455, KYT97_26970.
  N-Acetyl-D-glucosamine 6-phosphate <=> N-Acetyl-D-mannosamine 6-phosphate (R02087, EC 5.1.3.9). Catalysed by N-acylglucosamine-6-phosphate 2-epimerase: KYT97_24445.
  Ethanolamine <=> Acetaldehyde. Ethanolamine <=> Acetaldehyde + Ammonia (R00749, EC 4.3.1.7). Catalysed by ethanolamine ammonia-lyase large subunit: KYT97_09495; ethanolamine ammonia-lyase small subunit: eutC (KYT97_09490).
  CDP-diacylglycerol <=> Phosphatidylglycerophosphate. CDP-diacylglycerol + sn-Glycerol 3-phosphate <=> CMP + Phosphatidylglycerophosphate (R01801, EC 2.7.8.5). Catalysed by CDP-diacylglycerol---glycerol-3-phosphate 3-phosphatidyltransferase: pgsA (KYT97_01245).
  CDP-diacylglycerol + Phosphatidylglycerol <=> Cardiolipin. Phosphatidylglycerol + CDP-diacylglycerol <=> Cardiolipin + CMP (R02030, EC 2.7.8.41). Catalysed by cardiolipin synthase (CMP-forming): KYT97_04855.
  D-Glucose 6-phosphate <=> D-Glucose. ATP + D-Glucose <=> ADP + D-Glucose 6-phosphate (R00299, EC 2.7.1.2). Catalysed by glucokinase: KYT97_06605, KYT97_13460, KYT97_24440.
  D-Glucose 6-phosphate <=> D-Fructose 6-phosphate (R00771, EC 5.3.1.9). Catalysed by glucose-6-phosphate isomerase: pgi.
  D-Glucose 6-phosphate <=> 1D-myo-Inositol 3-phosphate (R07324, EC 5.5.1.4). Catalysed by myo-inositol-1-phosphate synthase: KYT97_18730.
  D-Ornithine <=> D-Arginine. D-Arginine + H2O <=> D-Ornithine + Urea (R02458, EC 3.5.3.10). Catalysed by guanidinobutyrase / D-arginase: speB (KYT97_22340).
  Cys-Gly <=> Glycine + L-Cysteine. Cys-Gly + H2O <=> L-Cysteine + Glycine (R00899, EC 3.4.11.1, 3.4.11.2). Catalysed by leucyl aminopeptidase: KYT97_06765; aminopeptidase N: pepN (KYT97_04870), pepN (KYT97_26240).
  R-S-Cysteinylglycine <=> S-Substituted L-cysteine. R-S-Cysteinylglycine + H2O <=> S-Substituted L-cysteine + Glycine (R04951, EC 3.4.11.1, 3.4.11.2). Catalysed by leucyl aminopeptidase: KYT97_06765; aminopeptidase N: pepN.
  Glutathione disulfide <=> Glutathione. Hydrogen peroxide + 2 Glutathione <=> Glutathione disulfide + 2 H2O (R00274, EC 1.11.1.9). Catalysed by glutathione peroxidase: KYT97_03195, KYT97_24785.
  Nitroalkane <=> Nitrite. Ethylnitronate + Oxygen + Reduced FMN <=> Acetaldehyde + Nitrite + FMN + H2O (R00025, EC 1.13.12.16). Catalysed by nitronate monooxygenase: KYT97_16040, KYT97_18505, KYT97_25900.
  Peptide <=> L-Proline. Peptide + H2O <=> L-Proline + Peptide (R00135, EC 3.4.11.5). Catalysed by proline iminopeptidase: pip (KYT97_18065), pip (KYT97_25355).
  4-Carboxy-4-hydroxy-2-oxoadipate <=> Oxaloacetate. 4-Carboxy-4-hydroxy-2-oxoadipate <=> Oxaloacetate + Pyruvate (R00350, EC 4.1.3.17). Catalysed by 4-hydroxy-4-methyl-2-oxoglutarate aldolase: KYT97_21005.
  Formamide <=> Ammonia. Formamide + H2O <=> Formate + Ammonia (R00524, EC 3.5.1.49). Catalysed by formamidase: KYT97_10765.
  L-Asparagine <=> L-Aspartate. ATP + L-Aspartate + L-Glutamine + H2O <=> AMP + Diphosphate + L-Asparagine + L-Glutamate (R00578, EC 6.3.5.4). Catalysed by asparagine synthase (glutamine-hydrolysing): asnB (KYT97_06715).
  ITP <=> IMP. ITP + H2O <=> IMP + Diphosphate (R00720, EC 3.6.1.66). Catalysed by XTP/dITP diphosphohydrolase: rdgB; nucleoside triphosphate diphosphatase: KYT97_28740.
  ITP <=> IDP. ATP + IDP <=> ADP + ITP (R00722, EC 2.7.4.6). Catalysed by nucleoside-diphosphate kinase: ndk.
  Ethanol <=> Acetaldehyde. Ethanol + NADP+ <=> Acetaldehyde + NADPH + H+ (R00746, EC 1.1.1.2). Catalysed by alcohol dehydrogenase (NADP+): KYT97_10740.
  Ethanol <=> Acetaldehyde. Ethanol + NAD+ <=> Acetaldehyde + NADH + H+ (R00754, EC 1.1.1.1). Catalysed by S-(hydroxymethyl)glutathione dehydrogenase / alcohol dehydrogenase: KYT97_15890, KYT97_24685, KYT97_25510; alcohol dehydrogenase, propanol-preferring: adhP, KYT97_18130, KYT97_25290, KYT97_25695.
  Mannitol <=> D-Fructose. Mannitol + NAD+ <=> D-Fructose + NADH + H+ (R00868, EC 1.1.1.67). Catalysed by mannitol 2-dehydrogenase: KYT97_25550.
  D-Sorbitol <=> D-Fructose. D-Sorbitol + NAD+ <=> D-Fructose + NADH + H+ (R00875, EC 1.1.1.14). Catalysed by L-iditol 2-dehydrogenase: KYT97_25545.
  Dolichyl phosphate D-mannose <=> GDP-mannose + Dolichyl phosphate. GDP-mannose + Dolichyl phosphate <=> GDP + Dolichyl phosphate D-mannose (R01009, EC 2.4.1.83). Catalysed by dolichol-phosphate mannosyltransferase: KYT97_25615.
  D-Ribose <=> D-Ribose 5-phosphate. ATP + D-Ribose <=> ADP + D-Ribose 5-phosphate (R01051, EC 2.7.1.15). Catalysed by ribokinase: KYT97_26040.
  Butanal <=> Butanoyl-CoA. Butanal + CoA + NAD+ <=> Butanoyl-CoA + NADH + H+ (R01172, EC 1.2.1.10). Catalysed by acetaldehyde dehydrogenase: KYT97_14730, KYT97_23110.
  O-Acetyl-L-homoserine <=> L-Homocysteine. O-Acetyl-L-homoserine + Hydrogen sulfide <=> L-Homocysteine + Acetate (R01287, EC 2.5.1.49). Catalysed by O-acetylhomoserine (thiol)-lyase: KYT97_08670, KYT97_15680.
  5-Methylcytosine <=> Thymine. 5-Methylcytosine + H2O <=> Thymine + Ammonia (R01411, EC 3.5.4.1). Catalysed by cytosine/creatinine deaminase: KYT97_24245.
  Cob(I)alamin <=> Cobamide coenzyme. ATP + Cob(I)alamin <=> Triphosphate + Cobamide coenzyme (R01492, EC 2.5.1.17). Catalysed by cob(I)alamin adenosyltransferase: KYT97_26700; cob(I)alamin adenosyltransferase: cobO.
  Deoxycytidine <=> dCMP. dCMP + H2O <=> Deoxycytidine + Orthophosphate (R01664, EC 3.1.3.5). Catalysed by 5'-nucleotidase: KYT97_11430, KYT97_21035; 5'-nucleotidase: KYT97_11330.
  Pyridoxal <=> Pyridoxine. Pyridoxine + NADP+ <=> Pyridoxal + NADPH + H+ (R01708, EC 1.1.1.65). Catalysed by pyridoxine 4-dehydrogenase: KYT97_12305.
  Pyridoxal <=> Pyridoxamine. Pyridoxamine + H2O + Oxygen <=> Pyridoxal + Ammonia + Hydrogen peroxide (R01710, EC 1.4.3.5). Catalysed by pyridoxamine 5'-phosphate oxidase: KYT97_28885, pdxH.
  Pyridoxal <=> Pyridoxine. Pyridoxine + Oxygen <=> Pyridoxal + Hydrogen peroxide (R01711, EC 1.4.3.5). Catalysed by pyridoxamine 5'-phosphate oxidase: KYT97_28885, pdxH.
  (R)-S-Lactoylglutathione <=> (R)-Lactate. (R)-S-Lactoylglutathione + H2O <=> Glutathione + (R)-Lactate (R01736, EC 3.1.2.6). Catalysed by hydroxyacylglutathione hydrolase: KYT97_02455.
  O-Acetyl-L-homoserine <=> L-Homoserine. Acetyl-CoA + L-Homoserine <=> CoA + O-Acetyl-L-homoserine (R01776, EC 2.3.1.31). Catalysed by homoserine O-acetyltransferase/O-succinyltransferase: KYT97_08675.
  Quinate <=> 3-Dehydroquinate. Quinate + NAD+ <=> 3-Dehydroquinate + NADH + H+ (R01872, EC 1.1.1.24). Catalysed by quinate/shikimate dehydrogenase (NAD+): KYT97_26160, KYT97_30380.
  O-Acetyl-L-homoserine <=> L-Homocysteine. O-Acetyl-L-homoserine + Thiosulfate + Thioredoxin + H+ <=> L-Homocysteine + Sulfite + Thioredoxin disulfide + Acetate (R02026). Catalysed by cystathionine gamma-synthase: KYT97_28530; O-acetylhomoserine (thiol)-lyase: KYT97_08670, KYT97_15680.
  Imidazole-4-acetaldehyde <=> Imidazole-4-acetate. Imidazole-4-acetaldehyde + NAD+ + H2O <=> Imidazole-4-acetate + NADH + H+ (R04065, EC 1.2.1.3). Catalysed by aldehyde dehydrogenase (NAD+): KYT97_04405, KYT97_05675, KYT97_06140, KYT97_13475, KYT97_15385, KYT97_15430, KYT97_15790, KYT97_22195, KYT97_23215, KYT97_23610, KYT97_23780.
  N-Methylhistamine <=> Methylimidazole acetaldehyde. N-Methylhistamine + H2O + Oxygen <=> Methylimidazole acetaldehyde + Ammonia + Hydrogen peroxide (R04674, EC 1.4.3.4). Catalysed by monoamine oxidase: KYT97_23595.
  Nicotinamide-beta-riboside <=> Nicotinamide. Nicotinamide-beta-riboside + Orthophosphate <=> Nicotinamide + alpha-D-Ribose 1-phosphate (R02294, EC 2.4.2.1). Catalysed by purine-nucleoside phosphorylase: KYT97_08165.
  Nicotinamide-beta-riboside <=> Nicotinamide D-ribonucleotide. Nicotinamide D-ribonucleotide + H2O <=> Nicotinamide-beta-riboside + Orthophosphate (R02323, EC 3.1.3.5). Catalysed by 5'-nucleotidase: KYT97_11430, KYT97_21035; 5'-nucleotidase: KYT97_11330.
